# Endothelial lipase (gene LIPG, UniProt Q9Y5X9, HMDBP00239, locus 18q21.1); also called EDL, EL, Endothelial cell-derived lipase (part 8 of 28)

Organism: Homo sapiens

## Associated metabolites
TG(20:0/15:0/20:5(5Z,8Z,11Z,14Z,17Z)); TG(20:0/15:0/22:5(7Z,10Z,13Z,16Z,19Z)); TG(20:0/15:0/22:6(4Z,7Z,10Z,13Z,16Z,19Z)); TG(20:0/15:0/O-18:0); TG(20:0/16:0/20:0); TG(20:0/16:0/22:0); TG(20:0/16:0/24:0); TG(20:0/16:0/14:1(9Z)); TG(20:0/16:0/16:1(9Z)); TG(20:0/16:0/18:1(11Z)); TG(20:0/16:0/18:1(9Z)); TG(20:0/16:0/20:1(11Z)); TG(20:0/16:0/20:3(5Z,8Z,11Z)); TG(20:0/16:0/22:1(13Z)); TG(20:0/16:0/24:1(15Z)); TG(20:0/16:0/18:2(9Z,12Z)); TG(20:0/16:0/18:3(6Z,9Z,12Z)); TG(20:0/16:0/20:2n6); TG(20:0/16:0/20:3n6); TG(20:0/16:0/20:4(5Z,8Z,11Z,14Z)); TG(20:0/16:0/22:2(13Z,16Z)); TG(20:0/16:0/22:4(7Z,10Z,13Z,16Z)); TG(20:0/16:0/22:5(4Z,7Z,10Z,13Z,16Z)); TG(20:0/16:0/18:3(9Z,12Z,15Z)); TG(20:0/16:0/18:4(6Z,9Z,12Z,15Z)); TG(20:0/16:0/20:4(8Z,11Z,14Z,17Z)); TG(20:0/16:0/20:5(5Z,8Z,11Z,14Z,17Z)); TG(20:0/16:0/22:5(7Z,10Z,13Z,16Z,19Z)); TG(20:0/16:0/22:6(4Z,7Z,10Z,13Z,16Z,19Z)); TG(20:0/16:0/O-18:0); TG(20:0/18:0/20:0); TG(20:0/18:0/22:0); TG(20:0/18:0/24:0); TG(20:0/18:0/14:1(9Z)); TG(20:0/18:0/16:1(9Z)); TG(20:0/18:0/18:1(11Z)); TG(20:0/18:0/18:1(9Z)); TG(20:0/18:0/20:1(11Z)); TG(20:0/18:0/20:3(5Z,8Z,11Z)); TG(20:0/18:0/22:1(13Z)); TG(20:0/18:0/24:1(15Z)); TG(20:0/18:0/18:2(9Z,12Z)); TG(20:0/18:0/18:3(6Z,9Z,12Z)); TG(20:0/18:0/20:2n6); TG(20:0/18:0/20:3n6); TG(20:0/18:0/20:4(5Z,8Z,11Z,14Z)); TG(20:0/18:0/22:2(13Z,16Z)); TG(20:0/18:0/22:4(7Z,10Z,13Z,16Z)); TG(20:0/18:0/22:5(4Z,7Z,10Z,13Z,16Z)); TG(20:0/18:0/18:3(9Z,12Z,15Z)); TG(20:0/18:0/18:4(6Z,9Z,12Z,15Z)); TG(20:0/18:0/20:4(8Z,11Z,14Z,17Z)); TG(20:0/18:0/20:5(5Z,8Z,11Z,14Z,17Z)); TG(20:0/18:0/22:5(7Z,10Z,13Z,16Z,19Z)); TG(20:0/18:0/22:6(4Z,7Z,10Z,13Z,16Z,19Z)); TG(20:0/18:0/O-18:0); TG(20:0/20:0/22:0); TG(20:0/20:0/24:0); TG(20:0/20:0/14:1(9Z)); TG(20:0/20:0/16:1(9Z)); TG(20:0/20:0/18:1(11Z)); TG(20:0/20:0/18:1(9Z)); TG(20:0/20:0/20:3(5Z,8Z,11Z)); TG(20:0/20:0/22:1(13Z)); TG(20:0/20:0/24:1(15Z)); TG(20:0/20:0/18:2(9Z,12Z)); TG(20:0/20:0/18:3(6Z,9Z,12Z)); TG(20:0/20:0/20:2n6); TG(20:0/20:0/20:3n6); TG(20:0/20:0/22:2(13Z,16Z)); TG(20:0/20:0/22:4(7Z,10Z,13Z,16Z)); TG(20:0/20:0/22:5(4Z,7Z,10Z,13Z,16Z)); TG(20:0/20:0/18:3(9Z,12Z,15Z)); TG(20:0/20:0/18:4(6Z,9Z,12Z,15Z)); TG(20:0/20:0/20:4(8Z,11Z,14Z,17Z)); TG(20:0/20:0/20:5(5Z,8Z,11Z,14Z,17Z)); TG(20:0/20:0/22:5(7Z,10Z,13Z,16Z,19Z)); TG(20:0/20:0/22:6(4Z,7Z,10Z,13Z,16Z,19Z)); TG(20:0/20:0/O-18:0); TG(20:0/22:0/20:0); TG(20:0/22:0/22:0); TG(20:0/22:0/24:0); TG(20:0/22:0/14:1(9Z)); TG(20:0/22:0/16:1(9Z)); TG(20:0/22:0/18:1(11Z)); TG(20:0/22:0/18:1(9Z)); TG(20:0/22:0/20:1(11Z)); TG(20:0/22:0/20:3(5Z,8Z,11Z)); TG(20:0/22:0/22:1(13Z)); TG(20:0/22:0/24:1(15Z)); TG(20:0/22:0/18:2(9Z,12Z)); TG(20:0/22:0/18:3(6Z,9Z,12Z)); TG(20:0/22:0/20:2n6); TG(20:0/22:0/20:3n6); TG(20:0/22:0/20:4(5Z,8Z,11Z,14Z)); TG(20:0/22:0/22:2(13Z,16Z)); TG(20:0/22:0/22:4(7Z,10Z,13Z,16Z)); TG(20:0/22:0/22:5(4Z,7Z,10Z,13Z,16Z)); TG(20:0/22:0/18:3(9Z,12Z,15Z)); TG(20:0/22:0/18:4(6Z,9Z,12Z,15Z)); TG(20:0/22:0/20:4(8Z,11Z,14Z,17Z)); TG(20:0/22:0/20:5(5Z,8Z,11Z,14Z,17Z)); TG(20:0/22:0/22:5(7Z,10Z,13Z,16Z,19Z)); TG(20:0/22:0/22:6(4Z,7Z,10Z,13Z,16Z,19Z)); TG(20:0/22:0/O-18:0); TG(20:0/24:0/20:0); TG(20:0/24:0/22:0); TG(20:0/24:0/24:0); TG(20:0/24:0/14:1(9Z)); TG(20:0/24:0/16:1(9Z)); TG(20:0/24:0/18:1(11Z)); TG(20:0/24:0/18:1(9Z)); TG(20:0/24:0/20:1(11Z)); TG(20:0/24:0/20:3(5Z,8Z,11Z)); TG(20:0/24:0/22:1(13Z)); TG(20:0/24:0/24:1(15Z)); TG(20:0/24:0/18:2(9Z,12Z)); TG(20:0/24:0/18:3(6Z,9Z,12Z)); TG(20:0/24:0/20:2n6); TG(20:0/24:0/20:3n6); TG(20:0/24:0/20:4(5Z,8Z,11Z,14Z)); TG(20:0/24:0/22:2(13Z,16Z)); TG(20:0/24:0/22:4(7Z,10Z,13Z,16Z)); TG(20:0/24:0/22:5(4Z,7Z,10Z,13Z,16Z)); TG(20:0/24:0/18:3(9Z,12Z,15Z)); TG(20:0/24:0/18:4(6Z,9Z,12Z,15Z)); TG(20:0/24:0/20:4(8Z,11Z,14Z,17Z)); TG(20:0/24:0/20:5(5Z,8Z,11Z,14Z,17Z)); TG(20:0/24:0/22:5(7Z,10Z,13Z,16Z,19Z)); TG(20:0/24:0/22:6(4Z,7Z,10Z,13Z,16Z,19Z)); TG(20:0/24:0/O-18:0); TG(20:0/14:1(9Z)/20:0); TG(20:0/14:1(9Z)/22:0); TG(20:0/14:1(9Z)/24:0); TG(20:0/14:1(9Z)/14:1(9Z)); TG(20:0/14:1(9Z)/16:1(9Z)); TG(20:0/14:1(9Z)/18:1(11Z)); TG(20:0/14:1(9Z)/18:1(9Z)); TG(20:0/14:1(9Z)/20:1(11Z)); TG(20:0/14:1(9Z)/20:3(5Z,8Z,11Z)); TG(20:0/14:1(9Z)/22:1(13Z)); TG(20:0/14:1(9Z)/24:1(15Z)); TG(20:0/14:1(9Z)/18:2(9Z,12Z)); TG(20:0/14:1(9Z)/18:3(6Z,9Z,12Z)); TG(20:0/14:1(9Z)/20:2n6); TG(20:0/14:1(9Z)/20:3n6); TG(20:0/14:1(9Z)/20:4(5Z,8Z,11Z,14Z)); TG(20:0/14:1(9Z)/22:2(13Z,16Z)); TG(20:0/14:1(9Z)/22:4(7Z,10Z,13Z,16Z)); TG(20:0/14:1(9Z)/22:5(4Z,7Z,10Z,13Z,16Z)); TG(20:0/14:1(9Z)/18:3(9Z,12Z,15Z)); TG(20:0/14:1(9Z)/18:4(6Z,9Z,12Z,15Z)); TG(20:0/14:1(9Z)/20:4(8Z,11Z,14Z,17Z)); TG(20:0/14:1(9Z)/20:5(5Z,8Z,11Z,14Z,17Z)); TG(20:0/14:1(9Z)/22:5(7Z,10Z,13Z,16Z,19Z)); TG(20:0/14:1(9Z)/22:6(4Z,7Z,10Z,13Z,16Z,19Z)); TG(20:0/14:1(9Z)/O-18:0); TG(20:0/16:1(9Z)/20:0); TG(20:0/16:1(9Z)/22:0); TG(20:0/16:1(9Z)/24:0); TG(20:0/16:1(9Z)/14:1(9Z)); TG(20:0/16:1(9Z)/16:1(9Z)); TG(20:0/16:1(9Z)/18:1(11Z)); TG(20:0/16:1(9Z)/18:1(9Z)); TG(20:0/16:1(9Z)/20:1(11Z)); TG(20:0/16:1(9Z)/20:3(5Z,8Z,11Z)); TG(20:0/16:1(9Z)/22:1(13Z)); TG(20:0/16:1(9Z)/24:1(15Z)); TG(20:0/16:1(9Z)/18:2(9Z,12Z)); TG(20:0/16:1(9Z)/18:3(6Z,9Z,12Z)); TG(20:0/16:1(9Z)/20:2n6); TG(20:0/16:1(9Z)/20:3n6); TG(20:0/16:1(9Z)/20:4(5Z,8Z,11Z,14Z)); TG(20:0/16:1(9Z)/22:2(13Z,16Z)); TG(20:0/16:1(9Z)/22:4(7Z,10Z,13Z,16Z)); TG(20:0/16:1(9Z)/22:5(4Z,7Z,10Z,13Z,16Z)); TG(20:0/16:1(9Z)/18:3(9Z,12Z,15Z)); TG(20:0/16:1(9Z)/18:4(6Z,9Z,12Z,15Z)); TG(20:0/16:1(9Z)/20:4(8Z,11Z,14Z,17Z)); TG(20:0/16:1(9Z)/20:5(5Z,8Z,11Z,14Z,17Z)); TG(20:0/16:1(9Z)/22:5(7Z,10Z,13Z,16Z,19Z)); TG(20:0/16:1(9Z)/22:6(4Z,7Z,10Z,13Z,16Z,19Z)); TG(20:0/16:1(9Z)/O-18:0); TG(20:0/18:1(11Z)/20:0); TG(20:0/18:1(11Z)/22:0); TG(20:0/18:1(11Z)/24:0); TG(20:0/18:1(11Z)/14:1(9Z)); TG(20:0/18:1(11Z)/16:1(9Z)); TG(20:0/18:1(11Z)/18:1(11Z)); TG(20:0/18:1(11Z)/18:1(9Z)); TG(20:0/18:1(11Z)/20:1(11Z)); TG(20:0/18:1(11Z)/20:3(5Z,8Z,11Z)); TG(20:0/18:1(11Z)/22:1(13Z)); TG(20:0/18:1(11Z)/24:1(15Z)); TG(20:0/18:1(11Z)/18:2(9Z,12Z)); TG(20:0/18:1(11Z)/18:3(6Z,9Z,12Z)); TG(20:0/18:1(11Z)/20:2n6); TG(20:0/18:1(11Z)/20:3n6); TG(20:0/18:1(11Z)/20:4(5Z,8Z,11Z,14Z)); TG(20:0/18:1(11Z)/22:2(13Z,16Z)); TG(20:0/18:1(11Z)/22:4(7Z,10Z,13Z,16Z)); TG(20:0/18:1(11Z)/22:5(4Z,7Z,10Z,13Z,16Z)); TG(20:0/18:1(11Z)/18:3(9Z,12Z,15Z)); TG(20:0/18:1(11Z)/18:4(6Z,9Z,12Z,15Z)); TG(20:0/18:1(11Z)/20:4(8Z,11Z,14Z,17Z)); TG(20:0/18:1(11Z)/20:5(5Z,8Z,11Z,14Z,17Z)); TG(20:0/18:1(11Z)/22:5(7Z,10Z,13Z,16Z,19Z)); TG(20:0/18:1(11Z)/22:6(4Z,7Z,10Z,13Z,16Z,19Z)); TG(20:0/18:1(11Z)/O-18:0); TG(20:0/18:1(9Z)/20:0); TG(20:0/18:1(9Z)/22:0); TG(20:0/18:1(9Z)/24:0); TG(20:0/18:1(9Z)/14:1(9Z)); TG(20:0/18:1(9Z)/16:1(9Z)); TG(20:0/18:1(9Z)/18:1(11Z)); TG(20:0/18:1(9Z)/18:1(9Z)); TG(20:0/18:1(9Z)/20:1(11Z)); TG(20:0/18:1(9Z)/20:3(5Z,8Z,11Z)); TG(20:0/18:1(9Z)/22:1(13Z)); TG(20:0/18:1(9Z)/24:1(15Z)); TG(20:0/18:1(9Z)/18:2(9Z,12Z)); TG(20:0/18:1(9Z)/18:3(6Z,9Z,12Z)); TG(20:0/18:1(9Z)/20:2n6); TG(20:0/18:1(9Z)/20:3n6); TG(20:0/18:1(9Z)/20:4(5Z,8Z,11Z,14Z)); TG(20:0/18:1(9Z)/22:2(13Z,16Z)); TG(20:0/18:1(9Z)/22:4(7Z,10Z,13Z,16Z)); TG(20:0/18:1(9Z)/22:5(4Z,7Z,10Z,13Z,16Z)); TG(20:0/18:1(9Z)/18:3(9Z,12Z,15Z)); TG(20:0/18:1(9Z)/18:4(6Z,9Z,12Z,15Z)); TG(20:0/18:1(9Z)/20:4(8Z,11Z,14Z,17Z)); TG(20:0/18:1(9Z)/20:5(5Z,8Z,11Z,14Z,17Z)); TG(20:0/18:1(9Z)/22:5(7Z,10Z,13Z,16Z,19Z)); TG(20:0/18:1(9Z)/22:6(4Z,7Z,10Z,13Z,16Z,19Z)); TG(20:0/18:1(9Z)/O-18:0); TG(20:0/20:1(11Z)/20:0); TG(20:0/20:1(11Z)/22:0); TG(20:0/20:1(11Z)/24:0); TG(20:0/20:1(11Z)/14:1(9Z)); TG(20:0/20:1(11Z)/16:1(9Z)); TG(20:0/20:1(11Z)/18:1(11Z)); TG(20:0/20:1(11Z)/18:1(9Z)); TG(20:0/20:1(11Z)/20:3(5Z,8Z,11Z)); TG(20:0/20:1(11Z)/22:1(13Z)); TG(20:0/20:1(11Z)/24:1(15Z)); TG(20:0/20:1(11Z)/18:2(9Z,12Z)); TG(20:0/20:1(11Z)/18:3(6Z,9Z,12Z)); TG(20:0/20:1(11Z)/20:2n6); TG(20:0/20:1(11Z)/20:3n6); TG(20:0/20:1(11Z)/22:2(13Z,16Z)); TG(20:0/20:1(11Z)/22:4(7Z,10Z,13Z,16Z)); TG(20:0/20:1(11Z)/22:5(4Z,7Z,10Z,13Z,16Z)); TG(20:0/20:1(11Z)/18:3(9Z,12Z,15Z)); TG(20:0/20:1(11Z)/18:4(6Z,9Z,12Z,15Z)); TG(20:0/20:1(11Z)/20:4(8Z,11Z,14Z,17Z)); TG(20:0/20:1(11Z)/20:5(5Z,8Z,11Z,14Z,17Z)); TG(20:0/20:1(11Z)/22:5(7Z,10Z,13Z,16Z,19Z)); TG(20:0/20:1(11Z)/22:6(4Z,7Z,10Z,13Z,16Z,19Z)); TG(20:0/20:1(11Z)/O-18:0); TG(20:0/20:3(5Z,8Z,11Z)/20:0); TG(20:0/20:3(5Z,8Z,11Z)/22:0); TG(20:0/20:3(5Z,8Z,11Z)/24:0); TG(20:0/20:3(5Z,8Z,11Z)/14:1(9Z)); TG(20:0/20:3(5Z,8Z,11Z)/16:1(9Z)); TG(20:0/20:3(5Z,8Z,11Z)/18:1(11Z)); TG(20:0/20:3(5Z,8Z,11Z)/18:1(9Z)); TG(20:0/20:3(5Z,8Z,11Z)/20:1(11Z)); TG(20:0/20:3(5Z,8Z,11Z)/20:3(5Z,8Z,11Z)); TG(20:0/20:3(5Z,8Z,11Z)/22:1(13Z)); TG(20:0/20:3(5Z,8Z,11Z)/24:1(15Z)); TG(20:0/20:3(5Z,8Z,11Z)/18:2(9Z,12Z)); TG(20:0/20:3(5Z,8Z,11Z)/18:3(6Z,9Z,12Z)); TG(20:0/20:3(5Z,8Z,11Z)/20:2n6); TG(20:0/20:3(5Z,8Z,11Z)/20:3n6); TG(20:0/20:3(5Z,8Z,11Z)/20:4(5Z,8Z,11Z,14Z)); TG(20:0/20:3(5Z,8Z,11Z)/22:2(13Z,16Z)); TG(20:0/20:3(5Z,8Z,11Z)/22:4(7Z,10Z,13Z,16Z)); TG(20:0/20:3(5Z,8Z,11Z)/22:5(4Z,7Z,10Z,13Z,16Z)); TG(20:0/20:3(5Z,8Z,11Z)/18:3(9Z,12Z,15Z)); TG(20:0/20:3(5Z,8Z,11Z)/18:4(6Z,9Z,12Z,15Z)); TG(20:0/20:3(5Z,8Z,11Z)/20:4(8Z,11Z,14Z,17Z)); TG(20:0/20:3(5Z,8Z,11Z)/20:5(5Z,8Z,11Z,14Z,17Z)); TG(20:0/20:3(5Z,8Z,11Z)/22:5(7Z,10Z,13Z,16Z,19Z)); TG(20:0/20:3(5Z,8Z,11Z)/22:6(4Z,7Z,10Z,13Z,16Z,19Z)); TG(20:0/20:3(5Z,8Z,11Z)/O-18:0); TG(20:0/22:1(13Z)/20:0); TG(20:0/22:1(13Z)/22:0); TG(20:0/22:1(13Z)/24:0); TG(20:0/22:1(13Z)/14:1(9Z)); TG(20:0/22:1(13Z)/16:1(9Z)); TG(20:0/22:1(13Z)/18:1(11Z)); TG(20:0/22:1(13Z)/18:1(9Z)); TG(20:0/22:1(13Z)/20:1(11Z)); TG(20:0/22:1(13Z)/20:3(5Z,8Z,11Z)); TG(20:0/22:1(13Z)/22:1(13Z)); TG(20:0/22:1(13Z)/24:1(15Z)); TG(20:0/22:1(13Z)/18:2(9Z,12Z)); TG(20:0/22:1(13Z)/18:3(6Z,9Z,12Z)); TG(20:0/22:1(13Z)/20:2n6); TG(20:0/22:1(13Z)/20:3n6); TG(20:0/22:1(13Z)/20:4(5Z,8Z,11Z,14Z)); TG(20:0/22:1(13Z)/22:2(13Z,16Z)); TG(20:0/22:1(13Z)/22:4(7Z,10Z,13Z,16Z)); TG(20:0/22:1(13Z)/22:5(4Z,7Z,10Z,13Z,16Z)); TG(20:0/22:1(13Z)/18:3(9Z,12Z,15Z)); TG(20:0/22:1(13Z)/18:4(6Z,9Z,12Z,15Z)); TG(20:0/22:1(13Z)/20:4(8Z,11Z,14Z,17Z)); TG(20:0/22:1(13Z)/20:5(5Z,8Z,11Z,14Z,17Z)); TG(20:0/22:1(13Z)/22:5(7Z,10Z,13Z,16Z,19Z)); TG(20:0/22:1(13Z)/22:6(4Z,7Z,10Z,13Z,16Z,19Z)); TG(20:0/22:1(13Z)/O-18:0); TG(20:0/24:1(15Z)/20:0); TG(20:0/24:1(15Z)/22:0); TG(20:0/24:1(15Z)/24:0); TG(20:0/24:1(15Z)/14:1(9Z)); TG(20:0/24:1(15Z)/16:1(9Z)); TG(20:0/24:1(15Z)/18:1(11Z)); TG(20:0/24:1(15Z)/18:1(9Z)); TG(20:0/24:1(15Z)/20:1(11Z)); TG(20:0/24:1(15Z)/20:3(5Z,8Z,11Z)); TG(20:0/24:1(15Z)/22:1(13Z)); TG(20:0/24:1(15Z)/24:1(15Z)); TG(20:0/24:1(15Z)/18:2(9Z,12Z)); TG(20:0/24:1(15Z)/18:3(6Z,9Z,12Z)); TG(20:0/24:1(15Z)/20:2n6); TG(20:0/24:1(15Z)/20:3n6); TG(20:0/24:1(15Z)/20:4(5Z,8Z,11Z,14Z)); TG(20:0/24:1(15Z)/22:2(13Z,16Z)); TG(20:0/24:1(15Z)/22:4(7Z,10Z,13Z,16Z)); TG(20:0/24:1(15Z)/22:5(4Z,7Z,10Z,13Z,16Z)); TG(20:0/24:1(15Z)/18:3(9Z,12Z,15Z)); TG(20:0/24:1(15Z)/18:4(6Z,9Z,12Z,15Z)); TG(20:0/24:1(15Z)/20:4(8Z,11Z,14Z,17Z)); TG(20:0/24:1(15Z)/20:5(5Z,8Z,11Z,14Z,17Z)); TG(20:0/24:1(15Z)/22:5(7Z,10Z,13Z,16Z,19Z)); TG(20:0/24:1(15Z)/22:6(4Z,7Z,10Z,13Z,16Z,19Z)); TG(20:0/24:1(15Z)/O-18:0); TG(20:0/18:2(9Z,12Z)/20:0); TG(20:0/18:2(9Z,12Z)/22:0); TG(20:0/18:2(9Z,12Z)/24:0); TG(20:0/18:2(9Z,12Z)/14:1(9Z)); TG(20:0/18:2(9Z,12Z)/16:1(9Z)); TG(20:0/18:2(9Z,12Z)/18:1(11Z)); TG(20:0/18:2(9Z,12Z)/18:1(9Z)); TG(20:0/18:2(9Z,12Z)/20:1(11Z)); TG(20:0/18:2(9Z,12Z)/20:3(5Z,8Z,11Z)); TG(20:0/18:2(9Z,12Z)/22:1(13Z)); TG(20:0/18:2(9Z,12Z)/24:1(15Z)); TG(20:0/18:2(9Z,12Z)/18:2(9Z,12Z)); TG(20:0/18:2(9Z,12Z)/18:3(6Z,9Z,12Z)); TG(20:0/18:2(9Z,12Z)/20:2n6); TG(20:0/18:2(9Z,12Z)/20:3n6); TG(20:0/18:2(9Z,12Z)/20:4(5Z,8Z,11Z,14Z)); TG(20:0/18:2(9Z,12Z)/22:2(13Z,16Z)); TG(20:0/18:2(9Z,12Z)/22:4(7Z,10Z,13Z,16Z)); TG(20:0/18:2(9Z,12Z)/22:5(4Z,7Z,10Z,13Z,16Z)); TG(20:0/18:2(9Z,12Z)/18:3(9Z,12Z,15Z)); TG(20:0/18:2(9Z,12Z)/18:4(6Z,9Z,12Z,15Z)); TG(20:0/18:2(9Z,12Z)/20:4(8Z,11Z,14Z,17Z)); TG(20:0/18:2(9Z,12Z)/20:5(5Z,8Z,11Z,14Z,17Z)); TG(20:0/18:2(9Z,12Z)/22:5(7Z,10Z,13Z,16Z,19Z)); TG(20:0/18:2(9Z,12Z)/22:6(4Z,7Z,10Z,13Z,16Z,19Z)); TG(20:0/18:2(9Z,12Z)/O-18:0); TG(20:0/18:3(6Z,9Z,12Z)/20:0); TG(20:0/18:3(6Z,9Z,12Z)/22:0); TG(20:0/18:3(6Z,9Z,12Z)/24:0); TG(20:0/18:3(6Z,9Z,12Z)/14:1(9Z)); TG(20:0/18:3(6Z,9Z,12Z)/16:1(9Z)); TG(20:0/18:3(6Z,9Z,12Z)/18:1(11Z)); TG(20:0/18:3(6Z,9Z,12Z)/18:1(9Z)); TG(20:0/18:3(6Z,9Z,12Z)/20:1(11Z)); TG(20:0/18:3(6Z,9Z,12Z)/20:3(5Z,8Z,11Z)); TG(20:0/18:3(6Z,9Z,12Z)/22:1(13Z)); TG(20:0/18:3(6Z,9Z,12Z)/24:1(15Z)); TG(20:0/18:3(6Z,9Z,12Z)/18:2(9Z,12Z)); TG(20:0/18:3(6Z,9Z,12Z)/18:3(6Z,9Z,12Z)); TG(20:0/18:3(6Z,9Z,12Z)/20:2n6); TG(20:0/18:3(6Z,9Z,12Z)/20:3n6); TG(20:0/18:3(6Z,9Z,12Z)/20:4(5Z,8Z,11Z,14Z)); TG(20:0/18:3(6Z,9Z,12Z)/22:2(13Z,16Z)); TG(20:0/18:3(6Z,9Z,12Z)/22:4(7Z,10Z,13Z,16Z)); TG(20:0/18:3(6Z,9Z,12Z)/22:5(4Z,7Z,10Z,13Z,16Z)); TG(20:0/18:3(6Z,9Z,12Z)/18:3(9Z,12Z,15Z)); TG(20:0/18:3(6Z,9Z,12Z)/18:4(6Z,9Z,12Z,15Z)); TG(20:0/18:3(6Z,9Z,12Z)/20:4(8Z,11Z,14Z,17Z)); TG(20:0/18:3(6Z,9Z,12Z)/20:5(5Z,8Z,11Z,14Z,17Z)); TG(20:0/18:3(6Z,9Z,12Z)/22:5(7Z,10Z,13Z,16Z,19Z)); TG(20:0/18:3(6Z,9Z,12Z)/22:6(4Z,7Z,10Z,13Z,16Z,19Z)); TG(20:0/18:3(6Z,9Z,12Z)/O-18:0); TG(20:0/20:2n6/20:0); TG(20:0/20:2n6/22:0); TG(20:0/20:2n6/24:0); TG(20:0/20:2n6/14:1(9Z)); TG(20:0/20:2n6/16:1(9Z)); TG(20:0/20:2n6/18:1(11Z)); TG(20:0/20:2n6/18:1(9Z)); TG(20:0/20:2n6/20:1(11Z)); TG(20:0/20:2n6/20:3(5Z,8Z,11Z)); TG(20:0/20:2n6/22:1(13Z)); TG(20:0/20:2n6/24:1(15Z)); TG(20:0/20:2n6/18:2(9Z,12Z)); TG(20:0/20:2n6/18:3(6Z,9Z,12Z)); TG(20:0/20:2n6/20:2n6); TG(20:0/20:2n6/20:3n6); TG(20:0/20:2n6/20:4(5Z,8Z,11Z,14Z)); TG(20:0/20:2n6/22:2(13Z,16Z)); TG(20:0/20:2n6/22:4(7Z,10Z,13Z,16Z)); TG(20:0/20:2n6/22:5(4Z,7Z,10Z,13Z,16Z)); TG(20:0/20:2n6/18:3(9Z,12Z,15Z)); TG(20:0/20:2n6/18:4(6Z,9Z,12Z,15Z)); TG(20:0/20:2n6/20:4(8Z,11Z,14Z,17Z)); TG(20:0/20:2n6/20:5(5Z,8Z,11Z,14Z,17Z)); TG(20:0/20:2n6/22:5(7Z,10Z,13Z,16Z,19Z)); TG(20:0/20:2n6/22:6(4Z,7Z,10Z,13Z,16Z,19Z)); TG(20:0/20:2n6/O-18:0); TG(20:0/20:3n6/20:0); TG(20:0/20:3n6/22:0); TG(20:0/20:3n6/24:0); TG(20:0/20:3n6/14:1(9Z)); TG(20:0/20:3n6/16:1(9Z)); TG(20:0/20:3n6/18:1(11Z)); TG(20:0/20:3n6/18:1(9Z)); TG(20:0/20:3n6/20:1(11Z)); TG(20:0/20:3n6/20:3(5Z,8Z,11Z)); TG(20:0/20:3n6/22:1(13Z)); TG(20:0/20:3n6/24:1(15Z)); TG(20:0/20:3n6/18:2(9Z,12Z)); TG(20:0/20:3n6/18:3(6Z,9Z,12Z)); TG(20:0/20:3n6/20:2n6); TG(20:0/20:3n6/20:3n6); TG(20:0/20:3n6/20:4(5Z,8Z,11Z,14Z)); TG(20:0/20:3n6/22:2(13Z,16Z)); TG(20:0/20:3n6/22:4(7Z,10Z,13Z,16Z)); TG(20:0/20:3n6/22:5(4Z,7Z,10Z,13Z,16Z)); TG(20:0/20:3n6/18:3(9Z,12Z,15Z)); TG(20:0/20:3n6/18:4(6Z,9Z,12Z,15Z)); TG(20:0/20:3n6/20:4(8Z,11Z,14Z,17Z)); TG(20:0/20:3n6/20:5(5Z,8Z,11Z,14Z,17Z)); TG(20:0/20:3n6/22:5(7Z,10Z,13Z,16Z,19Z)); TG(20:0/20:3n6/22:6(4Z,7Z,10Z,13Z,16Z,19Z)); TG(20:0/20:3n6/O-18:0); TG(20:0/20:4(5Z,8Z,11Z,14Z)/20:0); TG(20:0/20:4(5Z,8Z,11Z,14Z)/22:0); TG(20:0/20:4(5Z,8Z,11Z,14Z)/24:0); TG(20:0/20:4(5Z,8Z,11Z,14Z)/14:1(9Z)); TG(20:0/20:4(5Z,8Z,11Z,14Z)/16:1(9Z)); TG(20:0/20:4(5Z,8Z,11Z,14Z)/18:1(11Z)); TG(20:0/20:4(5Z,8Z,11Z,14Z)/18:1(9Z)); TG(20:0/20:4(5Z,8Z,11Z,14Z)/20:1(11Z)); TG(20:0/20:4(5Z,8Z,11Z,14Z)/20:3(5Z,8Z,11Z)); TG(20:0/20:4(5Z,8Z,11Z,14Z)/22:1(13Z)); TG(20:0/20:4(5Z,8Z,11Z,14Z)/24:1(15Z)); TG(20:0/20:4(5Z,8Z,11Z,14Z)/18:2(9Z,12Z)); TG(20:0/20:4(5Z,8Z,11Z,14Z)/18:3(6Z,9Z,12Z)); TG(20:0/20:4(5Z,8Z,11Z,14Z)/20:2n6); TG(20:0/20:4(5Z,8Z,11Z,14Z)/20:3n6); TG(20:0/20:4(5Z,8Z,11Z,14Z)/22:2(13Z,16Z)); TG(20:0/20:4(5Z,8Z,11Z,14Z)/22:4(7Z,10Z,13Z,16Z)); TG(20:0/20:4(5Z,8Z,11Z,14Z)/22:5(4Z,7Z,10Z,13Z,16Z)); TG(20:0/20:4(5Z,8Z,11Z,14Z)/18:3(9Z,12Z,15Z)); TG(20:0/20:4(5Z,8Z,11Z,14Z)/18:4(6Z,9Z,12Z,15Z)); TG(20:0/20:4(5Z,8Z,11Z,14Z)/20:4(8Z,11Z,14Z,17Z)); TG(20:0/20:4(5Z,8Z,11Z,14Z)/20:5(5Z,8Z,11Z,14Z,17Z)); TG(20:0/20:4(5Z,8Z,11Z,14Z)/22:5(7Z,10Z,13Z,16Z,19Z)); TG(20:0/20:4(5Z,8Z,11Z,14Z)/22:6(4Z,7Z,10Z,13Z,16Z,19Z)); TG(20:0/20:4(5Z,8Z,11Z,14Z)/O-18:0); TG(20:0/22:2(13Z,16Z)/20:0); TG(20:0/22:2(13Z,16Z)/22:0); TG(20:0/22:2(13Z,16Z)/24:0); TG(20:0/22:2(13Z,16Z)/14:1(9Z)); TG(20:0/22:2(13Z,16Z)/16:1(9Z)); TG(20:0/22:2(13Z,16Z)/18:1(11Z)); TG(20:0/22:2(13Z,16Z)/18:1(9Z)); TG(20:0/22:2(13Z,16Z)/20:1(11Z)); TG(20:0/22:2(13Z,16Z)/20:3(5Z,8Z,11Z)); TG(20:0/22:2(13Z,16Z)/22:1(13Z)); TG(20:0/22:2(13Z,16Z)/24:1(15Z)); TG(20:0/22:2(13Z,16Z)/18:2(9Z,12Z)); TG(20:0/22:2(13Z,16Z)/18:3(6Z,9Z,12Z)); TG(20:0/22:2(13Z,16Z)/20:2n6); TG(20:0/22:2(13Z,16Z)/20:3n6); TG(20:0/22:2(13Z,16Z)/20:4(5Z,8Z,11Z,14Z)); TG(20:0/22:2(13Z,16Z)/22:2(13Z,16Z)); TG(20:0/22:2(13Z,16Z)/22:4(7Z,10Z,13Z,16Z)); TG(20:0/22:2(13Z,16Z)/22:5(4Z,7Z,10Z,13Z,16Z)); TG(20:0/22:2(13Z,16Z)/18:3(9Z,12Z,15Z)); TG(20:0/22:2(13Z,16Z)/18:4(6Z,9Z,12Z,15Z)); TG(20:0/22:2(13Z,16Z)/20:4(8Z,11Z,14Z,17Z)); TG(20:0/22:2(13Z,16Z)/20:5(5Z,8Z,11Z,14Z,17Z)); TG(20:0/22:2(13Z,16Z)/22:5(7Z,10Z,13Z,16Z,19Z)); TG(20:0/22:2(13Z,16Z)/22:6(4Z,7Z,10Z,13Z,16Z,19Z)); TG(20:0/22:2(13Z,16Z)/O-18:0); TG(20:0/22:4(7Z,10Z,13Z,16Z)/20:0); TG(20:0/22:4(7Z,10Z,13Z,16Z)/22:0); TG(20:0/22:4(7Z,10Z,13Z,16Z)/24:0); TG(20:0/22:4(7Z,10Z,13Z,16Z)/14:1(9Z)); TG(20:0/22:4(7Z,10Z,13Z,16Z)/16:1(9Z)); TG(20:0/22:4(7Z,10Z,13Z,16Z)/18:1(11Z)); TG(20:0/22:4(7Z,10Z,13Z,16Z)/18:1(9Z)); TG(20:0/22:4(7Z,10Z,13Z,16Z)/20:1(11Z)); TG(20:0/22:4(7Z,10Z,13Z,16Z)/20:3(5Z,8Z,11Z)); TG(20:0/22:4(7Z,10Z,13Z,16Z)/22:1(13Z)); TG(20:0/22:4(7Z,10Z,13Z,16Z)/24:1(15Z)); TG(20:0/22:4(7Z,10Z,13Z,16Z)/18:2(9Z,12Z)); TG(20:0/22:4(7Z,10Z,13Z,16Z)/18:3(6Z,9Z,12Z)); TG(20:0/22:4(7Z,10Z,13Z,16Z)/20:2n6); TG(20:0/22:4(7Z,10Z,13Z,16Z)/20:3n6); TG(20:0/22:4(7Z,10Z,13Z,16Z)/20:4(5Z,8Z,11Z,14Z)); TG(20:0/22:4(7Z,10Z,13Z,16Z)/22:2(13Z,16Z)); TG(20:0/22:4(7Z,10Z,13Z,16Z)/22:4(7Z,10Z,13Z,16Z)); TG(20:0/22:4(7Z,10Z,13Z,16Z)/22:5(4Z,7Z,10Z,13Z,16Z)); TG(20:0/22:4(7Z,10Z,13Z,16Z)/18:3(9Z,12Z,15Z)); TG(20:0/22:4(7Z,10Z,13Z,16Z)/18:4(6Z,9Z,12Z,15Z)); TG(20:0/22:4(7Z,10Z,13Z,16Z)/20:4(8Z,11Z,14Z,17Z)); TG(20:0/22:4(7Z,10Z,13Z,16Z)/20:5(5Z,8Z,11Z,14Z,17Z)); TG(20:0/22:4(7Z,10Z,13Z,16Z)/22:5(7Z,10Z,13Z,16Z,19Z)); TG(20:0/22:4(7Z,10Z,13Z,16Z)/22:6(4Z,7Z,10Z,13Z,16Z,19Z)); TG(20:0/22:4(7Z,10Z,13Z,16Z)/O-18:0); TG(20:0/22:5(4Z,7Z,10Z,13Z,16Z)/20:0); TG(20:0/22:5(4Z,7Z,10Z,13Z,16Z)/22:0); TG(20:0/22:5(4Z,7Z,10Z,13Z,16Z)/24:0); TG(20:0/22:5(4Z,7Z,10Z,13Z,16Z)/14:1(9Z)); TG(20:0/22:5(4Z,7Z,10Z,13Z,16Z)/16:1(9Z)); TG(20:0/22:5(4Z,7Z,10Z,13Z,16Z)/18:1(11Z)); TG(20:0/22:5(4Z,7Z,10Z,13Z,16Z)/18:1(9Z)); TG(20:0/22:5(4Z,7Z,10Z,13Z,16Z)/20:1(11Z)); TG(20:0/22:5(4Z,7Z,10Z,13Z,16Z)/20:3(5Z,8Z,11Z)); TG(20:0/22:5(4Z,7Z,10Z,13Z,16Z)/22:1(13Z)); TG(20:0/22:5(4Z,7Z,10Z,13Z,16Z)/24:1(15Z)); TG(20:0/22:5(4Z,7Z,10Z,13Z,16Z)/18:2(9Z,12Z)); TG(20:0/22:5(4Z,7Z,10Z,13Z,16Z)/18:3(6Z,9Z,12Z)); TG(20:0/22:5(4Z,7Z,10Z,13Z,16Z)/20:2n6); TG(20:0/22:5(4Z,7Z,10Z,13Z,16Z)/20:3n6); TG(20:0/22:5(4Z,7Z,10Z,13Z,16Z)/20:4(5Z,8Z,11Z,14Z)); TG(20:0/22:5(4Z,7Z,10Z,13Z,16Z)/22:2(13Z,16Z)); TG(20:0/22:5(4Z,7Z,10Z,13Z,16Z)/22:4(7Z,10Z,13Z,16Z)); TG(20:0/22:5(4Z,7Z,10Z,13Z,16Z)/22:5(4Z,7Z,10Z,13Z,16Z)); TG(20:0/22:5(4Z,7Z,10Z,13Z,16Z)/18:3(9Z,12Z,15Z)); TG(20:0/22:5(4Z,7Z,10Z,13Z,16Z)/18:4(6Z,9Z,12Z,15Z)); TG(20:0/22:5(4Z,7Z,10Z,13Z,16Z)/20:4(8Z,11Z,14Z,17Z)); TG(20:0/22:5(4Z,7Z,10Z,13Z,16Z)/20:5(5Z,8Z,11Z,14Z,17Z)); TG(20:0/22:5(4Z,7Z,10Z,13Z,16Z)/22:5(7Z,10Z,13Z,16Z,19Z)); TG(20:0/22:5(4Z,7Z,10Z,13Z,16Z)/22:6(4Z,7Z,10Z,13Z,16Z,19Z)); TG(20:0/22:5(4Z,7Z,10Z,13Z,16Z)/O-18:0); TG(20:0/18:3(9Z,12Z,15Z)/20:0); TG(20:0/18:3(9Z,12Z,15Z)/22:0); TG(20:0/18:3(9Z,12Z,15Z)/24:0); TG(20:0/18:3(9Z,12Z,15Z)/14:1(9Z)); TG(20:0/18:3(9Z,12Z,15Z)/16:1(9Z)); TG(20:0/18:3(9Z,12Z,15Z)/18:1(11Z)); TG(20:0/18:3(9Z,12Z,15Z)/18:1(9Z)); TG(20:0/18:3(9Z,12Z,15Z)/20:1(11Z)); TG(20:0/18:3(9Z,12Z,15Z)/20:3(5Z,8Z,11Z)); TG(20:0/18:3(9Z,12Z,15Z)/22:1(13Z)); TG(20:0/18:3(9Z,12Z,15Z)/24:1(15Z)); TG(20:0/18:3(9Z,12Z,15Z)/18:2(9Z,12Z)); TG(20:0/18:3(9Z,12Z,15Z)/18:3(6Z,9Z,12Z)); TG(20:0/18:3(9Z,12Z,15Z)/20:2n6); TG(20:0/18:3(9Z,12Z,15Z)/20:3n6); TG(20:0/18:3(9Z,12Z,15Z)/20:4(5Z,8Z,11Z,14Z)); TG(20:0/18:3(9Z,12Z,15Z)/22:2(13Z,16Z)); TG(20:0/18:3(9Z,12Z,15Z)/22:4(7Z,10Z,13Z,16Z)); TG(20:0/18:3(9Z,12Z,15Z)/22:5(4Z,7Z,10Z,13Z,16Z)); TG(20:0/18:3(9Z,12Z,15Z)/18:3(9Z,12Z,15Z)); TG(20:0/18:3(9Z,12Z,15Z)/18:4(6Z,9Z,12Z,15Z)); TG(20:0/18:3(9Z,12Z,15Z)/20:4(8Z,11Z,14Z,17Z)); TG(20:0/18:3(9Z,12Z,15Z)/20:5(5Z,8Z,11Z,14Z,17Z)); TG(20:0/18:3(9Z,12Z,15Z)/22:5(7Z,10Z,13Z,16Z,19Z)); TG(20:0/18:3(9Z,12Z,15Z)/22:6(4Z,7Z,10Z,13Z,16Z,19Z)); TG(20:0/18:3(9Z,12Z,15Z)/O-18:0); TG(20:0/18:4(6Z,9Z,12Z,15Z)/20:0); TG(20:0/18:4(6Z,9Z,12Z,15Z)/22:0); TG(20:0/18:4(6Z,9Z,12Z,15Z)/24:0); TG(20:0/18:4(6Z,9Z,12Z,15Z)/14:1(9Z)); TG(20:0/18:4(6Z,9Z,12Z,15Z)/16:1(9Z)); TG(20:0/18:4(6Z,9Z,12Z,15Z)/18:1(11Z)); TG(20:0/18:4(6Z,9Z,12Z,15Z)/18:1(9Z)); TG(20:0/18:4(6Z,9Z,12Z,15Z)/20:1(11Z)); TG(20:0/18:4(6Z,9Z,12Z,15Z)/20:3(5Z,8Z,11Z)); TG(20:0/18:4(6Z,9Z,12Z,15Z)/22:1(13Z)); TG(20:0/18:4(6Z,9Z,12Z,15Z)/24:1(15Z)); TG(20:0/18:4(6Z,9Z,12Z,15Z)/18:2(9Z,12Z)); TG(20:0/18:4(6Z,9Z,12Z,15Z)/18:3(6Z,9Z,12Z)); TG(20:0/18:4(6Z,9Z,12Z,15Z)/20:2n6); TG(20:0/18:4(6Z,9Z,12Z,15Z)/20:3n6); TG(20:0/18:4(6Z,9Z,12Z,15Z)/20:4(5Z,8Z,11Z,14Z)); TG(20:0/18:4(6Z,9Z,12Z,15Z)/22:2(13Z,16Z)); TG(20:0/18:4(6Z,9Z,12Z,15Z)/22:4(7Z,10Z,13Z,16Z)); TG(20:0/18:4(6Z,9Z,12Z,15Z)/22:5(4Z,7Z,10Z,13Z,16Z)); TG(20:0/18:4(6Z,9Z,12Z,15Z)/18:3(9Z,12Z,15Z)); TG(20:0/18:4(6Z,9Z,12Z,15Z)/18:4(6Z,9Z,12Z,15Z)); TG(20:0/18:4(6Z,9Z,12Z,15Z)/20:4(8Z,11Z,14Z,17Z)); TG(20:0/18:4(6Z,9Z,12Z,15Z)/20:5(5Z,8Z,11Z,14Z,17Z)); TG(20:0/18:4(6Z,9Z,12Z,15Z)/22:5(7Z,10Z,13Z,16Z,19Z)); TG(20:0/18:4(6Z,9Z,12Z,15Z)/22:6(4Z,7Z,10Z,13Z,16Z,19Z)); TG(20:0/18:4(6Z,9Z,12Z,15Z)/O-18:0); TG(20:0/20:4(8Z,11Z,14Z,17Z)/20:0); TG(20:0/20:4(8Z,11Z,14Z,17Z)/22:0); TG(20:0/20:4(8Z,11Z,14Z,17Z)/24:0); TG(20:0/20:4(8Z,11Z,14Z,17Z)/14:1(9Z)); TG(20:0/20:4(8Z,11Z,14Z,17Z)/16:1(9Z)); TG(20:0/20:4(8Z,11Z,14Z,17Z)/18:1(11Z)); TG(20:0/20:4(8Z,11Z,14Z,17Z)/18:1(9Z)); TG(20:0/20:4(8Z,11Z,14Z,17Z)/20:1(11Z)); TG(20:0/20:4(8Z,11Z,14Z,17Z)/20:3(5Z,8Z,11Z)); TG(20:0/20:4(8Z,11Z,14Z,17Z)/22:1(13Z)); TG(20:0/20:4(8Z,11Z,14Z,17Z)/24:1(15Z)); TG(20:0/20:4(8Z,11Z,14Z,17Z)/18:2(9Z,12Z)); TG(20:0/20:4(8Z,11Z,14Z,17Z)/18:3(6Z,9Z,12Z)); TG(20:0/20:4(8Z,11Z,14Z,17Z)/20:2n6); TG(20:0/20:4(8Z,11Z,14Z,17Z)/20:3n6); TG(20:0/20:4(8Z,11Z,14Z,17Z)/20:4(5Z,8Z,11Z,14Z)); TG(20:0/20:4(8Z,11Z,14Z,17Z)/22:2(13Z,16Z)); TG(20:0/20:4(8Z,11Z,14Z,17Z)/22:4(7Z,10Z,13Z,16Z)); TG(20:0/20:4(8Z,11Z,14Z,17Z)/22:5(4Z,7Z,10Z,13Z,16Z)); TG(20:0/20:4(8Z,11Z,14Z,17Z)/18:3(9Z,12Z,15Z)); TG(20:0/20:4(8Z,11Z,14Z,17Z)/18:4(6Z,9Z,12Z,15Z)); TG(20:0/20:4(8Z,11Z,14Z,17Z)/20:4(8Z,11Z,14Z,17Z)); TG(20:0/20:4(8Z,11Z,14Z,17Z)/20:5(5Z,8Z,11Z,14Z,17Z)); TG(20:0/20:4(8Z,11Z,14Z,17Z)/22:5(7Z,10Z,13Z,16Z,19Z)); TG(20:0/20:4(8Z,11Z,14Z,17Z)/22:6(4Z,7Z,10Z,13Z,16Z,19Z)); TG(20:0/20:4(8Z,11Z,14Z,17Z)/O-18:0); TG(20:0/20:5(5Z,8Z,11Z,14Z,17Z)/20:0); TG(20:0/20:5(5Z,8Z,11Z,14Z,17Z)/22:0); TG(20:0/20:5(5Z,8Z,11Z,14Z,17Z)/24:0); TG(20:0/20:5(5Z,8Z,11Z,14Z,17Z)/14:1(9Z)); TG(20:0/20:5(5Z,8Z,11Z,14Z,17Z)/16:1(9Z)); TG(20:0/20:5(5Z,8Z,11Z,14Z,17Z)/18:1(11Z)); TG(20:0/20:5(5Z,8Z,11Z,14Z,17Z)/18:1(9Z)); TG(20:0/20:5(5Z,8Z,11Z,14Z,17Z)/20:1(11Z)); TG(20:0/20:5(5Z,8Z,11Z,14Z,17Z)/20:3(5Z,8Z,11Z)); TG(20:0/20:5(5Z,8Z,11Z,14Z,17Z)/22:1(13Z)); TG(20:0/20:5(5Z,8Z,11Z,14Z,17Z)/24:1(15Z)); TG(20:0/20:5(5Z,8Z,11Z,14Z,17Z)/18:2(9Z,12Z)); TG(20:0/20:5(5Z,8Z,11Z,14Z,17Z)/18:3(6Z,9Z,12Z)); TG(20:0/20:5(5Z,8Z,11Z,14Z,17Z)/20:2n6); TG(20:0/20:5(5Z,8Z,11Z,14Z,17Z)/20:3n6); TG(20:0/20:5(5Z,8Z,11Z,14Z,17Z)/20:4(5Z,8Z,11Z,14Z)); TG(20:0/20:5(5Z,8Z,11Z,14Z,17Z)/22:2(13Z,16Z)); TG(20:0/20:5(5Z,8Z,11Z,14Z,17Z)/22:4(7Z,10Z,13Z,16Z))